Pathway: Metabolic pathways - Shewanella xiamenensis (part 1 of 8)
KEGG pathway sxm01100
Organism: Shewanella xiamenensis (Prokaryotes > Bacteria > other Gammaproteobacteria > Shewanella)
Derived from the reference map by orthology, which does not show that the pathway is active here.
Class: Pathway map

Fatty acid biosynthesis, elongation (module M00083, complete in this genome)
Step 1: Acetyl-[acyl-carrier protein] + Malonyl-[acyl-carrier protein] <=> Acetoacetyl-[acp]. Acetyl-[acyl-carrier protein] + Malonyl-[acyl-carrier protein] <=> Acetoacetyl-[acp] + CO2 + Acyl-carrier protein (R04355, EC 2.3.1.179, 2.3.1.41). Catalysed by 3-oxoacyl-[acyl-carrier-protein] synthase I: MKD32_01865, fabB (MKD32_07450); 3-oxoacyl-[acyl-carrier-protein] synthase II: MKD32_01850, fabF (MKD32_08435).
Step 2: Acetoacetyl-[acp] <=> (3R)-3-Hydroxybutanoyl-[acyl-carrier protein]. (3R)-3-Hydroxybutanoyl-[acyl-carrier protein] + NADP+ <=> Acetoacetyl-[acp] + NADPH + H+ (R04533, EC 1.1.1.100). Catalysed by 3-oxoacyl-[acyl-carrier protein] reductase: MKD32_01855, MKD32_06535, MKD32_06910, fabG (MKD32_08425), MKD32_13470.
Step 3: (3R)-3-Hydroxybutanoyl-[acyl-carrier protein] <=> But-2-enoyl-[acyl-carrier protein]. (3R)-3-Hydroxybutanoyl-[acyl-carrier protein] <=> But-2-enoyl-[acyl-carrier protein] + H2O (R04428, EC 4.2.1.59). Catalysed by 3-hydroxyacyl-[acyl-carrier protein] dehydratase / trans-2-decenoyl-[acyl-carrier protein] isomerase: fabA (MKD32_12670); 3-hydroxyacyl-[acyl-carrier-protein] dehydratase: fabZ (MKD32_13665).
Step 4: But-2-enoyl-[acyl-carrier protein] <=> Butyryl-[acp]. Butyryl-[acp] + NAD+ <=> But-2-enoyl-[acyl-carrier protein] + NADH + H+ (R04429, EC 1.3.1.9). Catalysed by enoyl-[acyl-carrier protein] reductase / trans-2-enoyl-CoA reductase (NAD+): MKD32_12945.
Step 5: Butyryl-[acp] + Malonyl-[acyl-carrier protein] <=> 3-Oxohexanoyl-[acp]. Butyryl-[acp] + Malonyl-[acyl-carrier protein] <=> 3-Oxohexanoyl-[acp] + CO2 + Acyl-carrier protein (R04952, EC 2.3.1.179, 2.3.1.41). Catalysed by 3-oxoacyl-[acyl-carrier-protein] synthase I: MKD32_01865, fabB; 3-oxoacyl-[acyl-carrier-protein] synthase II: MKD32_01850, fabF.
Step 6: 3-Oxohexanoyl-[acp] <=> (3R)-3-Hydroxyhexanoyl-[acyl-carrier protein]. (3R)-3-Hydroxyhexanoyl-[acyl-carrier protein] + NADP+ <=> 3-Oxohexanoyl-[acp] + NADPH + H+ (R04953, EC 1.1.1.100). Catalysed by 3-oxoacyl-[acyl-carrier protein] reductase: MKD32_01855, MKD32_06535, MKD32_06910, fabG, MKD32_13470.
Step 7: (3R)-3-Hydroxyhexanoyl-[acyl-carrier protein] <=> trans-Hex-2-enoyl-[acp]. (3R)-3-Hydroxyhexanoyl-[acyl-carrier protein] <=> trans-Hex-2-enoyl-[acp] + H2O (R04954, EC 4.2.1.59). Catalysed by 3-hydroxyacyl-[acyl-carrier protein] dehydratase / trans-2-decenoyl-[acyl-carrier protein] isomerase: fabA; 3-hydroxyacyl-[acyl-carrier-protein] dehydratase: fabZ.
Step 8: trans-Hex-2-enoyl-[acp] <=> Hexanoyl-[acp]. Hexanoyl-[acp] + NAD+ <=> trans-Hex-2-enoyl-[acp] + NADH + H+ (R04955, EC 1.3.1.9). Catalysed by enoyl-[acyl-carrier protein] reductase / trans-2-enoyl-CoA reductase (NAD+): MKD32_12945.
Step 9: Hexanoyl-[acp] + Malonyl-[acyl-carrier protein] <=> 3-Oxooctanoyl-[acp]. Hexanoyl-[acp] + Malonyl-[acyl-carrier protein] <=> 3-Oxooctanoyl-[acp] + CO2 + Acyl-carrier protein (R04957, EC 2.3.1.179, 2.3.1.41). Catalysed by 3-oxoacyl-[acyl-carrier-protein] synthase I: MKD32_01865, fabB; 3-oxoacyl-[acyl-carrier-protein] synthase II: MKD32_01850, fabF.
Step 10: 3-Oxooctanoyl-[acp] <=> (3R)-3-Hydroxyoctanoyl-[acyl-carrier protein]. (3R)-3-Hydroxyoctanoyl-[acyl-carrier protein] + NADP+ <=> 3-Oxooctanoyl-[acp] + NADPH + H+ (R04536, EC 1.1.1.100). Catalysed by 3-oxoacyl-[acyl-carrier protein] reductase: MKD32_01855, MKD32_06535, MKD32_06910, fabG, MKD32_13470.
Step 11: (3R)-3-Hydroxyoctanoyl-[acyl-carrier protein] <=> trans-Oct-2-enoyl-[acp]. (3R)-3-Hydroxyoctanoyl-[acyl-carrier protein] <=> trans-Oct-2-enoyl-[acp] + H2O (R04537, EC 4.2.1.59). Catalysed by 3-hydroxyacyl-[acyl-carrier protein] dehydratase / trans-2-decenoyl-[acyl-carrier protein] isomerase: fabA; 3-hydroxyacyl-[acyl-carrier-protein] dehydratase: fabZ.
Step 12: trans-Oct-2-enoyl-[acp] <=> Octanoyl-[acp]. Octanoyl-[acp] + NAD+ <=> trans-Oct-2-enoyl-[acp] + NADH + H+ (R04958, EC 1.3.1.9). Catalysed by enoyl-[acyl-carrier protein] reductase / trans-2-enoyl-CoA reductase (NAD+): MKD32_12945.
Step 13: Octanoyl-[acp] + Malonyl-[acyl-carrier protein] <=> 3-Oxodecanoyl-[acp]. Octanoyl-[acp] + Malonyl-[acyl-carrier protein] <=> 3-Oxodecanoyl-[acp] + CO2 + Acyl-carrier protein (R04960, EC 2.3.1.179, 2.3.1.41). Catalysed by 3-oxoacyl-[acyl-carrier-protein] synthase I: MKD32_01865, fabB; 3-oxoacyl-[acyl-carrier-protein] synthase II: MKD32_01850, fabF.
Step 14: 3-Oxodecanoyl-[acp] <=> (3R)-3-Hydroxydecanoyl-[acyl-carrier protein]. (3R)-3-Hydroxydecanoyl-[acyl-carrier protein] + NADP+ <=> 3-Oxodecanoyl-[acp] + NADPH (R04534, EC 1.1.1.100). Catalysed by 3-oxoacyl-[acyl-carrier protein] reductase: MKD32_01855, MKD32_06535, MKD32_06910, fabG, MKD32_13470.
Step 15: (3R)-3-Hydroxydecanoyl-[acyl-carrier protein] <=> trans-Dec-2-enoyl-[acp]. (3R)-3-Hydroxydecanoyl-[acyl-carrier protein] <=> trans-Dec-2-enoyl-[acp] + H2O (R04535, EC 4.2.1.59). Catalysed by 3-hydroxyacyl-[acyl-carrier protein] dehydratase / trans-2-decenoyl-[acyl-carrier protein] isomerase: fabA; 3-hydroxyacyl-[acyl-carrier-protein] dehydratase: fabZ.
Step 16: trans-Dec-2-enoyl-[acp] <=> Decanoyl-[acp]. Decanoyl-[acp] + NAD+ <=> trans-Dec-2-enoyl-[acp] + NADH + H+ (R04961, EC 1.3.1.9). Catalysed by enoyl-[acyl-carrier protein] reductase / trans-2-enoyl-CoA reductase (NAD+): MKD32_12945.
Step 17: Decanoyl-[acp] + Malonyl-[acyl-carrier protein] <=> 3-Oxododecanoyl-[acp]. Decanoyl-[acp] + Malonyl-[acyl-carrier protein] <=> 3-Oxododecanoyl-[acp] + CO2 + Acyl-carrier protein (R04963, EC 2.3.1.179, 2.3.1.41). Catalysed by 3-oxoacyl-[acyl-carrier-protein] synthase I: MKD32_01865, fabB; 3-oxoacyl-[acyl-carrier-protein] synthase II: MKD32_01850, fabF.
Step 18: 3-Oxododecanoyl-[acp] <=> (3R)-3-Hydroxydodecanoyl-[acyl-carrier protein]. (3R)-3-Hydroxydodecanoyl-[acyl-carrier protein] + NADP+ <=> 3-Oxododecanoyl-[acp] + NADPH + H+ (R04964, EC 1.1.1.100). Catalysed by 3-oxoacyl-[acyl-carrier protein] reductase: MKD32_01855, MKD32_06535, MKD32_06910, fabG, MKD32_13470.
Step 19: (3R)-3-Hydroxydodecanoyl-[acyl-carrier protein] <=> trans-Dodec-2-enoyl-[acp]. (3R)-3-Hydroxydodecanoyl-[acyl-carrier protein] <=> trans-Dodec-2-enoyl-[acp] + H2O (R04965, EC 4.2.1.59). Catalysed by 3-hydroxyacyl-[acyl-carrier protein] dehydratase / trans-2-decenoyl-[acyl-carrier protein] isomerase: fabA; 3-hydroxyacyl-[acyl-carrier-protein] dehydratase: fabZ.
Step 20: trans-Dodec-2-enoyl-[acp] <=> Dodecanoyl-[acyl-carrier protein]. Dodecanoyl-[acyl-carrier protein] + NAD+ <=> trans-Dodec-2-enoyl-[acp] + NADH + H+ (R04724, EC 1.3.1.9). Catalysed by enoyl-[acyl-carrier protein] reductase / trans-2-enoyl-CoA reductase (NAD+): MKD32_12945.
Step 21: Dodecanoyl-[acyl-carrier protein] + Malonyl-[acyl-carrier protein] <=> 3-Oxotetradecanoyl-[acp]. Dodecanoyl-[acyl-carrier protein] + Malonyl-[acyl-carrier protein] <=> 3-Oxotetradecanoyl-[acp] + CO2 + Acyl-carrier protein (R04726, EC 2.3.1.179, 2.3.1.41). Catalysed by 3-oxoacyl-[acyl-carrier-protein] synthase I: MKD32_01865, fabB; 3-oxoacyl-[acyl-carrier-protein] synthase II: MKD32_01850, fabF.
Step 22: 3-Oxotetradecanoyl-[acp] <=> (3R)-3-Hydroxytetradecanoyl-[acyl-carrier protein]. (3R)-3-Hydroxytetradecanoyl-[acyl-carrier protein] + NADP+ <=> 3-Oxotetradecanoyl-[acp] + NADPH + H+ (R04566, EC 1.1.1.100). Catalysed by 3-oxoacyl-[acyl-carrier protein] reductase: MKD32_01855, MKD32_06535, MKD32_06910, fabG, MKD32_13470.
Step 23: (3R)-3-Hydroxytetradecanoyl-[acyl-carrier protein] <=> trans-Tetradec-2-enoyl-[acp]. (3R)-3-Hydroxytetradecanoyl-[acyl-carrier protein] <=> trans-Tetradec-2-enoyl-[acp] + H2O (R04568, EC 4.2.1.59). Catalysed by 3-hydroxyacyl-[acyl-carrier protein] dehydratase / trans-2-decenoyl-[acyl-carrier protein] isomerase: fabA; 3-hydroxyacyl-[acyl-carrier-protein] dehydratase: fabZ.
Step 24: trans-Tetradec-2-enoyl-[acp] <=> Tetradecanoyl-[acp]. Tetradecanoyl-[acp] + NAD+ <=> trans-Tetradec-2-enoyl-[acp] + NADH + H+ (R04966, EC 1.3.1.9). Catalysed by enoyl-[acyl-carrier protein] reductase / trans-2-enoyl-CoA reductase (NAD+): MKD32_12945.
Step 25: Tetradecanoyl-[acp] + Malonyl-[acyl-carrier protein] <=> 3-Oxohexadecanoyl-[acp]. Tetradecanoyl-[acp] + Malonyl-[acyl-carrier protein] <=> 3-Oxohexadecanoyl-[acp] + CO2 + Acyl-carrier protein (R04968, EC 2.3.1.179, 2.3.1.41). Catalysed by 3-oxoacyl-[acyl-carrier-protein] synthase I: MKD32_01865, fabB; 3-oxoacyl-[acyl-carrier-protein] synthase II: MKD32_01850, fabF.
Step 26: 3-Oxohexadecanoyl-[acp] <=> (3R)-3-Hydroxypalmitoyl-[acyl-carrier protein]. (3R)-3-Hydroxypalmitoyl-[acyl-carrier protein] + NADP+ <=> 3-Oxohexadecanoyl-[acp] + NADPH + H+ (R04543, EC 1.1.1.100). Catalysed by 3-oxoacyl-[acyl-carrier protein] reductase: MKD32_01855, MKD32_06535, MKD32_06910, fabG, MKD32_13470.
Step 27: (3R)-3-Hydroxypalmitoyl-[acyl-carrier protein] <=> trans-Hexadec-2-enoyl-[acp]. (3R)-3-Hydroxypalmitoyl-[acyl-carrier protein] <=> trans-Hexadec-2-enoyl-[acp] + H2O (R04544, EC 4.2.1.59). Catalysed by 3-hydroxyacyl-[acyl-carrier protein] dehydratase / trans-2-decenoyl-[acyl-carrier protein] isomerase: fabA; 3-hydroxyacyl-[acyl-carrier-protein] dehydratase: fabZ.
Step 28: trans-Hexadec-2-enoyl-[acp] <=> Hexadecanoyl-[acp]. Hexadecanoyl-[acp] + NAD+ <=> trans-Hexadec-2-enoyl-[acp] + NADH + H+ (R04969, EC 1.3.1.9). Catalysed by enoyl-[acyl-carrier protein] reductase / trans-2-enoyl-CoA reductase (NAD+): MKD32_12945.

beta-Oxidation (module M00087, complete in this genome)
Step 1: Palmitoyl-CoA <=> trans-Hexadec-2-enoyl-CoA. Palmitoyl-CoA + FAD <=> trans-Hexadec-2-enoyl-CoA + FADH2 (R01279, EC 1.3.99.-). Catalysed by acyl-CoA dehydrogenase: MKD32_09480, fadE (MKD32_10635).
Step 2: trans-Hexadec-2-enoyl-CoA <=> (S)-3-Hydroxyhexadecanoyl-CoA. (S)-3-Hydroxyhexadecanoyl-CoA <=> trans-Hexadec-2-enoyl-CoA + H2O (R04738, EC 4.2.1.17). Catalysed by 3-hydroxyacyl-CoA dehydrogenase / enoyl-CoA hydratase / 3-hydroxybutyryl-CoA epimerase: fadJ (MKD32_07385); 3-hydroxyacyl-CoA dehydrogenase / enoyl-CoA hydratase / 3-hydroxybutyryl-CoA epimerase / enoyl-CoA isomerase: fadB (MKD32_00070).
Step 3: (S)-3-Hydroxyhexadecanoyl-CoA <=> 3-Oxopalmitoyl-CoA. (S)-3-Hydroxyhexadecanoyl-CoA + NAD+ <=> 3-Oxopalmitoyl-CoA + NADH + H+ (R04737, EC 1.1.1.35). Catalysed by 3-hydroxyacyl-CoA dehydrogenase / enoyl-CoA hydratase / 3-hydroxybutyryl-CoA epimerase: fadJ; 3-hydroxyacyl-CoA dehydrogenase / enoyl-CoA hydratase / 3-hydroxybutyryl-CoA epimerase / enoyl-CoA isomerase: fadB.
Step 4: 3-Oxopalmitoyl-CoA <=> Tetradecanoyl-CoA + Acetyl-CoA. Tetradecanoyl-CoA + Acetyl-CoA <=> CoA + 3-Oxopalmitoyl-CoA (R03991, EC 2.3.1.16). Catalysed by acetyl-CoA acyltransferase: fadA (MKD32_00065), fadI (MKD32_07380).
Step 5: Tetradecanoyl-CoA <=> trans-Tetradec-2-enoyl-CoA. Tetradecanoyl-CoA + FAD <=> trans-Tetradec-2-enoyl-CoA + FADH2 (R03990, EC 1.3.99.-). Catalysed by acyl-CoA dehydrogenase: MKD32_09480, fadE.
Step 6: trans-Tetradec-2-enoyl-CoA <=> (S)-3-Hydroxytetradecanoyl-CoA. (S)-3-Hydroxytetradecanoyl-CoA <=> trans-Tetradec-2-enoyl-CoA + H2O (R04740, EC 4.2.1.17). Catalysed by 3-hydroxyacyl-CoA dehydrogenase / enoyl-CoA hydratase / 3-hydroxybutyryl-CoA epimerase: fadJ; 3-hydroxyacyl-CoA dehydrogenase / enoyl-CoA hydratase / 3-hydroxybutyryl-CoA epimerase / enoyl-CoA isomerase: fadB.
Step 7: (S)-3-Hydroxytetradecanoyl-CoA <=> 3-Oxotetradecanoyl-CoA. (S)-3-Hydroxytetradecanoyl-CoA + NAD+ <=> 3-Oxotetradecanoyl-CoA + NADH (R04739, EC 1.1.1.35). Catalysed by 3-hydroxyacyl-CoA dehydrogenase / enoyl-CoA hydratase / 3-hydroxybutyryl-CoA epimerase: fadJ; 3-hydroxyacyl-CoA dehydrogenase / enoyl-CoA hydratase / 3-hydroxybutyryl-CoA epimerase / enoyl-CoA isomerase: fadB.
Step 8: 3-Oxotetradecanoyl-CoA <=> Lauroyl-CoA + Acetyl-CoA. Lauroyl-CoA + Acetyl-CoA <=> CoA + 3-Oxotetradecanoyl-CoA (R03858, EC 2.3.1.16). Catalysed by acetyl-CoA acyltransferase: fadA, fadI.
Step 9: Lauroyl-CoA <=> 2-trans-Dodecenoyl-CoA. Lauroyl-CoA + FAD <=> 2-trans-Dodecenoyl-CoA + FADH2 (R03857, EC 1.3.99.-). Catalysed by acyl-CoA dehydrogenase: MKD32_09480, fadE.
Step 10: 2-trans-Dodecenoyl-CoA <=> (S)-3-Hydroxydodecanoyl-CoA. (S)-3-Hydroxydodecanoyl-CoA <=> 2-trans-Dodecenoyl-CoA + H2O (R04170, EC 4.2.1.17). Catalysed by 3-hydroxyacyl-CoA dehydrogenase / enoyl-CoA hydratase / 3-hydroxybutyryl-CoA epimerase: fadJ; 3-hydroxyacyl-CoA dehydrogenase / enoyl-CoA hydratase / 3-hydroxybutyryl-CoA epimerase / enoyl-CoA isomerase: fadB.
Step 11: (S)-3-Hydroxydodecanoyl-CoA <=> 3-Oxododecanoyl-CoA. (S)-3-Hydroxydodecanoyl-CoA + NAD+ <=> 3-Oxododecanoyl-CoA + NADH + H+ (R04741, EC 1.1.1.35). Catalysed by 3-hydroxyacyl-CoA dehydrogenase / enoyl-CoA hydratase / 3-hydroxybutyryl-CoA epimerase: fadJ; 3-hydroxyacyl-CoA dehydrogenase / enoyl-CoA hydratase / 3-hydroxybutyryl-CoA epimerase / enoyl-CoA isomerase: fadB.
Step 12: 3-Oxododecanoyl-CoA <=> Decanoyl-CoA + Acetyl-CoA. Decanoyl-CoA + Acetyl-CoA <=> CoA + 3-Oxododecanoyl-CoA (R04742, EC 2.3.1.16). Catalysed by acetyl-CoA acyltransferase: fadA, fadI.
Step 13: Decanoyl-CoA <=> trans-Dec-2-enoyl-CoA. Decanoyl-CoA + FAD <=> trans-Dec-2-enoyl-CoA + FADH2 (R04754, EC 1.3.99.-). Catalysed by acyl-CoA dehydrogenase: MKD32_09480, fadE.
Step 14: trans-Dec-2-enoyl-CoA <=> (S)-Hydroxydecanoyl-CoA. (S)-Hydroxydecanoyl-CoA <=> trans-Dec-2-enoyl-CoA + H2O (R04744, EC 4.2.1.17). Catalysed by 3-hydroxyacyl-CoA dehydrogenase / enoyl-CoA hydratase / 3-hydroxybutyryl-CoA epimerase: fadJ; 3-hydroxyacyl-CoA dehydrogenase / enoyl-CoA hydratase / 3-hydroxybutyryl-CoA epimerase / enoyl-CoA isomerase: fadB.
Step 15: (S)-Hydroxydecanoyl-CoA <=> 3-Oxodecanoyl-CoA. Reaction R04743. No gene is listed for this step.
Step 16: 3-Oxodecanoyl-CoA <=> Octanoyl-CoA + Acetyl-CoA. Octanoyl-CoA + Acetyl-CoA <=> CoA + 3-Oxodecanoyl-CoA (R03778, EC 2.3.1.16). Catalysed by acetyl-CoA acyltransferase: fadA, fadI.
Step 17: Octanoyl-CoA <=> trans-Oct-2-enoyl-CoA. Octanoyl-CoA + FAD <=> trans-Oct-2-enoyl-CoA + FADH2 (R03777, EC 1.3.99.-). Catalysed by acyl-CoA dehydrogenase: MKD32_09480, fadE.
Step 18: trans-Oct-2-enoyl-CoA <=> (S)-3-Hydroxyoctanoyl-CoA. (S)-3-Hydroxyoctanoyl-CoA <=> trans-Oct-2-enoyl-CoA + H2O (R04746, EC 4.2.1.17). Catalysed by 3-hydroxyacyl-CoA dehydrogenase / enoyl-CoA hydratase / 3-hydroxybutyryl-CoA epimerase: fadJ; 3-hydroxyacyl-CoA dehydrogenase / enoyl-CoA hydratase / 3-hydroxybutyryl-CoA epimerase / enoyl-CoA isomerase: fadB.
Step 19: (S)-3-Hydroxyoctanoyl-CoA <=> 3-Oxooctanoyl-CoA. (S)-3-Hydroxyoctanoyl-CoA + NAD+ <=> 3-Oxooctanoyl-CoA + NADH + H+ (R04745, EC 1.1.1.35). Catalysed by 3-hydroxyacyl-CoA dehydrogenase / enoyl-CoA hydratase / 3-hydroxybutyryl-CoA epimerase: fadJ; 3-hydroxyacyl-CoA dehydrogenase / enoyl-CoA hydratase / 3-hydroxybutyryl-CoA epimerase / enoyl-CoA isomerase: fadB.
Step 20: 3-Oxooctanoyl-CoA <=> Hexanoyl-CoA + Acetyl-CoA. Hexanoyl-CoA + Acetyl-CoA <=> CoA + 3-Oxooctanoyl-CoA (R04747, EC 2.3.1.16). Catalysed by acetyl-CoA acyltransferase: fadA, fadI.
Step 21: Hexanoyl-CoA <=> trans-Hex-2-enoyl-CoA. Hexanoyl-CoA + FAD <=> trans-Hex-2-enoyl-CoA + FADH2 (R04751, EC 1.3.99.-). Catalysed by acyl-CoA dehydrogenase: MKD32_09480, fadE.
Step 22: trans-Hex-2-enoyl-CoA <=> (S)-Hydroxyhexanoyl-CoA. (S)-Hydroxyhexanoyl-CoA <=> trans-Hex-2-enoyl-CoA + H2O (R04749, EC 4.2.1.17). Catalysed by 3-hydroxyacyl-CoA dehydrogenase / enoyl-CoA hydratase / 3-hydroxybutyryl-CoA epimerase: fadJ; 3-hydroxyacyl-CoA dehydrogenase / enoyl-CoA hydratase / 3-hydroxybutyryl-CoA epimerase / enoyl-CoA isomerase: fadB.
Step 23: (S)-Hydroxyhexanoyl-CoA <=> 3-Oxohexanoyl-CoA. (S)-Hydroxyhexanoyl-CoA + NAD+ <=> 3-Oxohexanoyl-CoA + NADH + H+ (R04748, EC 1.1.1.35). Catalysed by 3-hydroxyacyl-CoA dehydrogenase / enoyl-CoA hydratase / 3-hydroxybutyryl-CoA epimerase: fadJ; 3-hydroxyacyl-CoA dehydrogenase / enoyl-CoA hydratase / 3-hydroxybutyryl-CoA epimerase / enoyl-CoA isomerase: fadB.
Step 24: 3-Oxohexanoyl-CoA <=> Butanoyl-CoA + Acetyl-CoA. Acetyl-CoA + Butanoyl-CoA <=> CoA + 3-Oxohexanoyl-CoA (R01177, EC 2.3.1.16, 2.3.1.9). Catalysed by acetyl-CoA C-acetyltransferase: MKD32_13500; acetyl-CoA acyltransferase: fadA, fadI.
Step 25: Butanoyl-CoA <=> Crotonoyl-CoA. Butanoyl-CoA + FAD <=> FADH2 + Crotonoyl-CoA (R01175, EC 1.3.99.-). Catalysed by acyl-CoA dehydrogenase: MKD32_09480, fadE.
Step 26: Crotonoyl-CoA <=> (S)-3-Hydroxybutanoyl-CoA. (S)-3-Hydroxybutanoyl-CoA <=> Crotonoyl-CoA + H2O (R03026, EC 4.2.1.17). Catalysed by 3-hydroxyacyl-CoA dehydrogenase / enoyl-CoA hydratase / 3-hydroxybutyryl-CoA epimerase: fadJ; 3-hydroxyacyl-CoA dehydrogenase / enoyl-CoA hydratase / 3-hydroxybutyryl-CoA epimerase / enoyl-CoA isomerase: fadB.
Step 27: (S)-3-Hydroxybutanoyl-CoA <=> Acetoacetyl-CoA. (S)-3-Hydroxybutanoyl-CoA + NAD+ <=> Acetoacetyl-CoA + NADH + H+ (R01975, EC 1.1.1.35). Catalysed by 3-hydroxyacyl-CoA dehydrogenase / enoyl-CoA hydratase / 3-hydroxybutyryl-CoA epimerase: fadJ; 3-hydroxyacyl-CoA dehydrogenase / enoyl-CoA hydratase / 3-hydroxybutyryl-CoA epimerase / enoyl-CoA isomerase: fadB.
Step 28: Acetoacetyl-CoA <=> Acetyl-CoA. 2 Acetyl-CoA <=> CoA + Acetoacetyl-CoA (R00238, EC 2.3.1.16, 2.3.1.9). Catalysed by acetyl-CoA C-acetyltransferase: MKD32_13500; acetyl-CoA acyltransferase: fadA, fadI.

Citrate cycle (TCA cycle, Krebs cycle) (module M00009, complete in this genome)
Step 1: Acetyl-CoA + Oxaloacetate <=> Citrate. Citrate + CoA <=> Acetyl-CoA + H2O + Oxaloacetate (R00351, EC 2.3.3.1, 2.3.3.5). Catalysed by citrate synthase: MKD32_12350; 2-methylcitrate synthase: prpC (MKD32_19105).
Step 2: Citrate <=> Isocitrate. Citrate <=> cis-Aconitate + H2O (R01325, EC 4.2.1.3). Catalysed by aconitate hydratase 2 / 2-methylisocitrate dehydratase: acnB (MKD32_18775). Then: Isocitrate <=> cis-Aconitate + H2O (R01900, EC 4.2.1.3). Catalysed by aconitate hydratase 2 / 2-methylisocitrate dehydratase: acnB. Alternatively: Citrate <=> Isocitrate (R01324, EC 4.2.1.3). Catalysed by aconitate hydratase 2 / 2-methylisocitrate dehydratase: acnB.
Step 3: Isocitrate <=> 2-Oxoglutarate. Isocitrate + NADP+ <=> Oxalosuccinate + NADPH + H+ (R01899, EC 1.1.1.42). Catalysed by isocitrate dehydrogenase: MKD32_08875. Then: Oxalosuccinate <=> 2-Oxoglutarate + CO2 (R00268, EC 1.1.1.42). Catalysed by isocitrate dehydrogenase: MKD32_08875. Alternatively: Isocitrate + NADP+ <=> 2-Oxoglutarate + CO2 + NADPH + H+ (R00267, EC 1.1.1.42). Catalysed by isocitrate dehydrogenase: MKD32_08875. Alternatively: Isocitrate + NAD+ <=> 2-Oxoglutarate + CO2 + NADH + H+ (R00709, EC 1.1.1.41). Catalysed by isocitrate dehydrogenase (NAD+): MKD32_14095.
Step 4: 2-Oxoglutarate + Enzyme N6-(lipoyl)lysine => [Dihydrolipoyllysine-residue succinyltransferase] S-succinyldihydrolipoyllysine. 2-Oxoglutarate + Thiamin diphosphate <=> 3-Carboxy-1-hydroxypropyl-ThPP + CO2 (R00621, EC 1.2.4.2). Catalysed by 2-oxoglutarate dehydrogenase E1 component: sucA (MKD32_12325). Then: 3-Carboxy-1-hydroxypropyl-ThPP + Enzyme N6-(lipoyl)lysine <=> [Dihydrolipoyllysine-residue succinyltransferase] S-succinyldihydrolipoyllysine + Thiamin diphosphate (R03316, EC 1.2.4.2). Catalysed by 2-oxoglutarate dehydrogenase E1 component: sucA. Alternatively: 2-Oxoglutarate + Enzyme N6-(lipoyl)lysine <=> [Dihydrolipoyllysine-residue succinyltransferase] S-succinyldihydrolipoyllysine + CO2 (R01700, EC 1.2.4.2). Catalysed by 2-oxoglutarate dehydrogenase E1 component: sucA.
Step 5: [Dihydrolipoyllysine-residue succinyltransferase] S-succinyldihydrolipoyllysine => Succinyl-CoA + Enzyme N6-(dihydrolipoyl)lysine. Succinyl-CoA + Enzyme N6-(dihydrolipoyl)lysine <=> CoA + [Dihydrolipoyllysine-residue succinyltransferase] S-succinyldihydrolipoyllysine (R02570, EC 2.3.1.61). Catalysed by 2-oxoglutarate dehydrogenase E2 component (dihydrolipoamide succinyltransferase): odhB (MKD32_12320).
Step 6: Enzyme N6-(dihydrolipoyl)lysine <=> Enzyme N6-(lipoyl)lysine. Enzyme N6-(dihydrolipoyl)lysine + NAD+ <=> Enzyme N6-(lipoyl)lysine + NADH + H+ (R07618, EC 1.8.1.4). Catalysed by dihydrolipoyl dehydrogenase: lpdA (MKD32_18805).
Step 7: Succinyl-CoA <=> Succinate. ATP + Succinate + CoA <=> ADP + Orthophosphate + Succinyl-CoA (R00405, EC 6.2.1.5). Catalysed by succinyl-CoA synthetase alpha subunit: sucD (MKD32_12310); succinyl-CoA synthetase beta subunit: sucC (MKD32_12315).
Step 8: Succinate <=> Fumarate. Quinone + Succinate <=> Hydroquinone + Fumarate (R02164, EC 1.3.5.1). Catalysed by succinate dehydrogenase flavoprotein subunit: MKD32_18940; succinate dehydrogenase flavoprotein subunit: sdhA (MKD32_12335); succinate dehydrogenase iron-sulfur subunit: MKD32_12330; succinate dehydrogenase cytochrome b subunit: sdhC (MKD32_12345); succinate dehydrogenase membrane anchor subunit: sdhD (MKD32_12340); succinate dehydrogenase iron-sulfur subunit: MKD32_18935; succinate dehydrogenase subunit C: MKD32_18945, MKD32_18950.
Step 9: Fumarate <=> (S)-Malate. (S)-Malate <=> Fumarate + H2O (R01082, EC 4.2.1.2). Catalysed by fumarate hydratase, class I: MKD32_08950.
Step 10: (S)-Malate <=> Oxaloacetate. (S)-Malate + NAD+ <=> Oxaloacetate + NADH + H+ (R00342, EC 1.1.1.37). Catalysed by malate dehydrogenase: mdh (MKD32_17450).

Tetrahydrofolate biosynthesis, GTP => THF (module M00126, complete in this genome)
Step 1: GTP <=> Formamidopyrimidine nucleoside triphosphate. GTP + H2O <=> Formamidopyrimidine nucleoside triphosphate (R00428, EC 3.5.4.16). Catalysed by GTP cyclohydrolase IA: folE (MKD32_02325).
Step 2: Formamidopyrimidine nucleoside triphosphate <=> 2,5-Diaminopyrimidine nucleoside triphosphate. Formamidopyrimidine nucleoside triphosphate + H2O <=> 2,5-Diaminopyrimidine nucleoside triphosphate + Formate (R05046, EC 3.5.4.16). Catalysed by GTP cyclohydrolase IA: folE.
Step 3: 2,5-Diaminopyrimidine nucleoside triphosphate <=> 2,5-Diamino-6-(5'-triphosphoryl-3',4'-trihydroxy-2'-oxopentyl)-amino-4-oxopyrimidine (R05048, EC 3.5.4.16). Catalysed by GTP cyclohydrolase IA: folE.
Step 4: 2,5-Diamino-6-(5'-triphosphoryl-3',4'-trihydroxy-2'-oxopentyl)-amino-4-oxopyrimidine <=> 7,8-Dihydroneopterin 3'-triphosphate. 7,8-Dihydroneopterin 3'-triphosphate + H2O <=> 2,5-Diamino-6-(5'-triphosphoryl-3',4'-trihydroxy-2'-oxopentyl)-amino-4-oxopyrimidine (R04639, EC 3.5.4.16). Catalysed by GTP cyclohydrolase IA: folE.
Step 5: 7,8-Dihydroneopterin 3'-triphosphate <=> Dihydroneopterin phosphate. Reaction R04638. No gene is listed for this step.
Step 6: Dihydroneopterin phosphate <=> 7,8-Dihydroneopterin. Reaction R04621. No gene is listed for this step.
  Alternative to steps 5-6: 7,8-Dihydroneopterin 3'-triphosphate <=> 7,8-Dihydroneopterin. 7,8-Dihydroneopterin 3'-triphosphate + 3 H2O <=> 7,8-Dihydroneopterin + 3 Orthophosphate (R04620, EC 3.1.3.1). Catalysed by alkaline phosphatase: MKD32_17170; alkaline phosphatase D: MKD32_17290.
Step 7: 7,8-Dihydroneopterin <=> 6-(Hydroxymethyl)-7,8-dihydropterin. 7,8-Dihydroneopterin <=> Glycolaldehyde + 6-(Hydroxymethyl)-7,8-dihydropterin (R03504, EC 4.1.2.25). Catalysed by 7,8-dihydroneopterin aldolase/epimerase/oxygenase: folB (MKD32_15095).
Step 8: 6-(Hydroxymethyl)-7,8-dihydropterin <=> 6-Hydroxymethyl-7,8-dihydropterin diphosphate. ATP + 6-(Hydroxymethyl)-7,8-dihydropterin <=> AMP + 6-Hydroxymethyl-7,8-dihydropterin diphosphate (R03503, EC 2.7.6.3). Catalysed by 2-amino-4-hydroxy-6-hydroxymethyldihydropteridine diphosphokinase: folK (MKD32_15090), folK (MKD32_17000).
Step 9: From the product of step 7: 6-(Hydroxymethyl)-7,8-dihydropterin <=> Dihydropteroate. 6-(Hydroxymethyl)-7,8-dihydropterin + 4-Aminobenzoate <=> Dihydropteroate + H2O (R03066, EC 2.5.1.15). Catalysed by dihydropteroate synthase: folP (MKD32_15485).
Step 10: From the product of step 8: 6-Hydroxymethyl-7,8-dihydropterin diphosphate <=> Dihydropteroate. 6-Hydroxymethyl-7,8-dihydropterin diphosphate + 4-Aminobenzoate <=> Diphosphate + Dihydropteroate (R03067, EC 2.5.1.15). Catalysed by dihydropteroate synthase: folP.
Step 11: Dihydropteroate <=> Dihydrofolate. ATP + Dihydropteroate + L-Glutamate <=> ADP + Orthophosphate + Dihydrofolate (R02237, EC 6.3.2.12, 6.3.2.17). Catalysed by dihydrofolate synthase / folylpolyglutamate synthase: folC (MKD32_07475).
Step 12: Dihydrofolate <=> Tetrahydrofolate. Tetrahydrofolate + NAD+ <=> Dihydrofolate + NADH + H+ (R00936, EC 1.5.1.3). Catalysed by dihydrofolate reductase: folA (MKD32_04790); dihydromonapterin reductase / dihydrofolate reductase: folM (MKD32_17440). Alternatively: Tetrahydrofolate + NADP+ <=> Dihydrofolate + NADPH + H+ (R00939, EC 1.5.1.3). Catalysed by dihydrofolate reductase: folA; dihydromonapterin reductase / dihydrofolate reductase: folM.

De novo purine biosynthesis, PRPP + glutamine => IMP (module M00048, complete in this genome)
Step 1: 5-Phospho-alpha-D-ribose 1-diphosphate + L-Glutamine <=> 5-Phosphoribosylamine. 5-Phosphoribosylamine + Diphosphate + L-Glutamate <=> L-Glutamine + 5-Phospho-alpha-D-ribose 1-diphosphate + H2O (R01072, EC 2.4.2.14). Catalysed by amidophosphoribosyltransferase: purF (MKD32_07490).
Step 2: 5-Phosphoribosylamine <=> 5'-Phosphoribosylglycinamide. ATP + 5-Phosphoribosylamine + Glycine <=> ADP + Orthophosphate + 5'-Phosphoribosylglycinamide (R04144, EC 6.3.4.13). Catalysed by phosphoribosylamine---glycine ligase: purD (MKD32_18740).
Step 3: 5'-Phosphoribosylglycinamide <=> 5'-Phosphoribosyl-N-formylglycinamide. 10-Formyltetrahydrofolate + 5'-Phosphoribosylglycinamide <=> Tetrahydrofolate + 5'-Phosphoribosyl-N-formylglycinamide (R04325, EC 2.1.2.2). Catalysed by phosphoribosylglycinamide formyltransferase 1: purN (MKD32_08490). Alternatively: Formate + ATP + 5'-Phosphoribosylglycinamide <=> ADP + Orthophosphate + 5'-Phosphoribosyl-N-formylglycinamide (R06974, EC 6.3.1.21). Catalysed by phosphoribosylglycinamide formyltransferase 2: purT (MKD32_04885).
Step 4: 5'-Phosphoribosyl-N-formylglycinamide <=> 2-(Formamido)-N1-(5'-phosphoribosyl)acetamidine. ATP + 5'-Phosphoribosyl-N-formylglycinamide + L-Glutamine + H2O <=> ADP + Orthophosphate + 2-(Formamido)-N1-(5'-phosphoribosyl)acetamidine + L-Glutamate (R04463, EC 6.3.5.3). Catalysed by phosphoribosylformylglycinamidine synthase: purL (MKD32_06435).
Step 5: 2-(Formamido)-N1-(5'-phosphoribosyl)acetamidine <=> Aminoimidazole ribotide. ATP + 2-(Formamido)-N1-(5'-phosphoribosyl)acetamidine <=> ADP + Orthophosphate + Aminoimidazole ribotide (R04208, EC 6.3.3.1). Catalysed by phosphoribosylformylglycinamidine cyclo-ligase: purM (MKD32_08495).
Step 6: Aminoimidazole ribotide <=> 5-Carboxyamino-1-(5-phospho-D-ribosyl)imidazole. ATP + Aminoimidazole ribotide + HCO3- <=> ADP + Orthophosphate + 5-Carboxyamino-1-(5-phospho-D-ribosyl)imidazole (R07404, EC 6.3.4.18). Catalysed by 5-(carboxyamino)imidazole ribonucleotide synthase: purK (MKD32_05110).
Step 7: 5-Carboxyamino-1-(5-phospho-D-ribosyl)imidazole <=> 1-(5-Phospho-D-ribosyl)-5-amino-4-imidazolecarboxylate (R07405, EC 5.4.99.18). Catalysed by 5-(carboxyamino)imidazole ribonucleotide mutase: purE (MKD32_05115).
Step 8: 1-(5-Phospho-D-ribosyl)-5-amino-4-imidazolecarboxylate <=> 1-(5'-Phosphoribosyl)-5-amino-4-(N-succinocarboxamide)-imidazole. ATP + 1-(5-Phospho-D-ribosyl)-5-amino-4-imidazolecarboxylate + L-Aspartate <=> ADP + Orthophosphate + 1-(5'-Phosphoribosyl)-5-amino-4-(N-succinocarboxamide)-imidazole (R04591, EC 6.3.2.6). Catalysed by phosphoribosylaminoimidazole-succinocarboxamide synthase: MKD32_03110.
Step 9: 1-(5'-Phosphoribosyl)-5-amino-4-(N-succinocarboxamide)-imidazole <=> 1-(5'-Phosphoribosyl)-5-amino-4-imidazolecarboxamide. 1-(5'-Phosphoribosyl)-5-amino-4-(N-succinocarboxamide)-imidazole <=> Fumarate + 1-(5'-Phosphoribosyl)-5-amino-4-imidazolecarboxamide (R04559, EC 4.3.2.2). Catalysed by adenylosuccinate lyase: purB (MKD32_08850).
Step 10: 1-(5'-Phosphoribosyl)-5-amino-4-imidazolecarboxamide <=> 1-(5'-Phosphoribosyl)-5-formamido-4-imidazolecarboxamide. 10-Formyltetrahydrofolate + 1-(5'-Phosphoribosyl)-5-amino-4-imidazolecarboxamide <=> Tetrahydrofolate + 1-(5'-Phosphoribosyl)-5-formamido-4-imidazolecarboxamide (R04560, EC 2.1.2.3). Catalysed by phosphoribosylaminoimidazolecarboxamide formyltransferase / IMP cyclohydrolase: purH (MKD32_18735).
Step 11: 1-(5'-Phosphoribosyl)-5-formamido-4-imidazolecarboxamide <=> IMP. IMP + H2O <=> 1-(5'-Phosphoribosyl)-5-formamido-4-imidazolecarboxamide (R01127, EC 3.5.4.10). Catalysed by phosphoribosylaminoimidazolecarboxamide formyltransferase / IMP cyclohydrolase: purH.

Pentose phosphate pathway (Pentose phosphate cycle) (module M00004, complete in this genome)
Step 1: beta-D-Glucose 6-phosphate <=> D-Glucono-1,5-lactone 6-phosphate. beta-D-Glucose 6-phosphate + NADP+ <=> D-Glucono-1,5-lactone 6-phosphate + NADPH + H+ (R02736, EC 1.1.1.363, 1.1.1.49). Catalysed by glucose-6-phosphate 1-dehydrogenase: zwf (MKD32_09495). Alternatively: beta-D-Glucose 6-phosphate + NAD+ <=> D-Glucono-1,5-lactone 6-phosphate + NADH + H+ (R10907, EC 1.1.1.363). Catalysed by glucose-6-phosphate 1-dehydrogenase: zwf.
Step 2: D-Glucono-1,5-lactone 6-phosphate <=> 6-Phospho-D-gluconate. D-Glucono-1,5-lactone 6-phosphate + H2O <=> 6-Phospho-D-gluconate (R02035, EC 3.1.1.31). Catalysed by 6-phosphogluconolactonase: pgl (MKD32_09500).
Step 3: 6-Phospho-D-gluconate <=> D-Ribulose 5-phosphate. 6-Phospho-D-gluconate + NADP+ <=> D-Ribulose 5-phosphate + CO2 + NADPH + H+ (R01528, EC 1.1.1.44). Catalysed by 6-phosphogluconate dehydrogenase: gndA (MKD32_12450). Alternatively: 6-Phospho-D-gluconate + NAD+ <=> D-Ribulose 5-phosphate + CO2 + NADH + H+ (R10221, EC 1.1.1.343). Catalysed by 6-phosphogluconate dehydrogenase: gndA.
Step 4: D-Ribulose 5-phosphate <=> D-Xylulose 5-phosphate (R01529, EC 5.1.3.1). Catalysed by ribulose-phosphate 3-epimerase: rpe (MKD32_01380).
